Pathway: Toluene degradation - Rhizobium etli bv. phaseoli IE4803
KEGG pathway rep00623
Organism: Rhizobium etli bv. phaseoli IE4803 (Prokaryotes > Bacteria > Alphaproteobacteria > Rhizobium)
Derived from the reference map by orthology, which does not show that the pathway is active here.
Class: Metabolism > Xenobiotics biodegradation and metabolism

Reactions
  Benzyl alcohol => Benzaldehyde. Benzyl alcohol + NAD+ <=> Benzaldehyde + NADH + H+ (R01763, EC 1.1.1.90). Catalysed by aryl-alcohol dehydrogenase: IE4803_PB00219, IE4803_PB00226.
  4-Methylcatechol => 3-Methyl-cis,cis-hexadienedioate. 4-Methylcatechol + Oxygen <=> 3-Methyl-cis,cis-hexadienedioate (R05299, EC 1.13.11.1). Catalysed by catechol 1,2-dioxygenase: IE4803_CH01949.
  2-Chloro-5-methylmaleylacetate => 5-Methylmaleylacetate. 2-Chloro-5-methylmaleylacetate + NADH + H+ <=> 5-Methylmaleylacetate + NAD+ + Hydrochloric acid (R09223, EC 1.3.1.32). Catalysed by maleylacetate reductase: IE4803_PC00119.
  5-Methylmaleylacetate => 2-Methyl-3-oxoadipate. 5-Methylmaleylacetate + NADH + H+ <=> 2-Methyl-3-oxoadipate + NAD+ (R09224, EC 1.3.1.32). Catalysed by maleylacetate reductase: IE4803_PC00119.
